E3R18 (sirno/niche_expansion_data), a genome-scale metabolic model of an organism or community that the file does not name: subsystems with one or two reactions
The model file names no subsystems; reactions are grouped by the subsystem or pathway that their identifiers have in BiGG, VMH, KEGG or MetaCyc, so a group may be only a fragment of its pathway.

1. 2 succinyl 6 hydroxy 2 4 cyclohexadiene 1 carboxylate synthase, EC 2.2.1.9, 2.5.1.64, 4.1.1.71
   2-Oxoglutarate + H+ + Isochorismate → 2-Succinyl-6-hydroxy-2,4-cyclohexadiene-1-carboxylate + CO2 + Pyruvate  (cytosol)
   Genes: SEED_fig_6666666_289138_peg_741
Subsystem: Ubiquinone and other terpenoid-quinone biosynthesis

1. Phosphoacetylglucosamine mutase, EC 5.4.2.3
   N-Acetyl-D-glucosamine 6-phosphate ⇌ N-Acetyl-D-glucosamine 1-phosphate  (cytosol)
Subsystem: Aminosugars metabolism

1. Acetyl-CoA synthase (propionate), EC 6.2.1.17
   ATP + CoA + Propionate (n-C3:0) → AMP + Propanoyl-CoA + Diphosphate  (cytosol)
   Genes: SEED_fig_6666666_289138_peg_1699
2. Propionyl-CoA carboxylase, EC 6.4.1.3
   ATP + Bicarbonate + Propanoyl-CoA → ADP + H+ + (S)-Methylmalonyl-CoA + Phosphate  (cytosol)
   Genes: SEED_fig_6666666_289138_peg_185 or SEED_fig_6666666_289138_peg_2346 or SEED_fig_6666666_289138_peg_3231 or SEED_fig_6666666_289138_peg_3510 or (SEED_fig_6666666_289138_peg_185 and SEED_fig_6666666_289138_peg_3510)
Subsystem: Propanoate metabolism

1. Acetoin dehydrogenase
   CoA + NAD+ + R Acetoin → Acetaldehyde + Acetyl-CoA + H+ + NADH  (cytosol)
   Genes: SEED_fig_6666666_289138_peg_1928 and SEED_fig_6666666_289138_peg_762
Subsystem: Alternate Carbon, Butanediol Metabolism

1. Deoxycytidine kinase, EC 2.7.1.145, 2.7.1.213, 2.7.1.74
   ATP + Deoxycytidine → ADP + DCMP + H+  (cytosol)
   Genes: SEED_fig_6666666_289138_peg_511
Subsystem: Nucleotides and nucleic acids

1. Adenylate kinase (d form)
   DAMP + DATP ⇌ 2 DADP  (cytosol)
   Genes: SEED_fig_6666666_289138_peg_1749
2. Sulfate adenylyltransferase, EC 2.7.7.4
   ATP + H+ + Sulfate → Adenosine 5'-phosphosulfate + Diphosphate  (cytosol)
   Genes: SEED_fig_6666666_289138_peg_2455 or (SEED_fig_6666666_289138_peg_1808 and SEED_fig_6666666_289138_peg_1809)
Subsystem: Nucleotides

1. 4 amino 5 hydroxymethyl 2 methylpyrimidine synthetase
   5-amino-1-(5-phospho-D-ribosyl)imidazole + H2O → 4-Amino-5-hydroxymethyl-2-methylpyrimidine + Glycolaldehyde + 0.5 O2 + Phosphate  (cytosol)
   Genes: SEED_fig_6666666_289138_peg_3159
Subsystem: Coenzymes and prosthetic groups

1. Phosphoribosylaminoimidazole carboxylase, EC 4.1.1.21
   5-amino-1-(5-phospho-D-ribosyl)imidazole + CO2 ⇌ 5-amino-1-(5-phospho-D-ribosyl)imidazole-4-carboxylate + H+  (cytosol)
   Genes: SEED_fig_6666666_289138_peg_1605 and SEED_fig_6666666_289138_peg_1606
Subsystem: IMP Biosynthesis

1. Alcohol dehydrogenase  glycerol  NADP, EC 1.1.1.72
   D-Glyceraldehyde + H+ + NADPH → Glycerol + NADP+  (cytosol)
   Genes: SEED_fig_6666666_289138_peg_2562 or SEED_fig_6666666_289138_peg_734
2. D-Glyceraldehyde dehydrogenase, EC 1.2.1.3
   D-Glyceraldehyde + H2O + NAD+ → (R)-Glycerate + 2 H+ + NADH  (cytosol)
   Genes: SEED_fig_6666666_289138_peg_1108 or SEED_fig_6666666_289138_peg_3248
Subsystem: Glycerolipid metabolism

1. Peroxidase (multiple substrates), EC 1.11.1.7
   Hydrogen peroxide + Methanol → Formaldehyde + 2 H2O  (cytosol)
   Genes: SEED_fig_6666666_289138_peg_2162
2. Aldehyde dehydrogenase  formaldehyde  NAD, EC 1.2.1.46
   Formaldehyde + H2O + NAD+ → Formate + 2 H+ + NADH  (cytosol)
   Genes: SEED_fig_6666666_289138_peg_1108 or SEED_fig_6666666_289138_peg_2311 or SEED_fig_6666666_289138_peg_3248
Subsystem: Redox Metabolism

1. Aldehyde dehydrogenase (indole-3-acetaldehyde, NAD), EC 1.2.1.3
   H2O + NAD+ + Indole 3 acetaldehyde → 2 H+ + NADH + Indole 3 acetate  (cytosol)
   Genes: SEED_fig_6666666_289138_peg_1108
2. Tryptophan transaminase, EC 2.6.1.27
   2-Oxoglutarate + L-Tryptophan ⇌ L-Glutamate + Indolepyruvate  (cytosol)
   Genes: SEED_fig_6666666_289138_peg_2108 or SEED_fig_6666666_289138_peg_2432
Subsystem: Tryptophan metabolism

1. Allantoin transport in via proton symport
   Allantoin [extracellular space] + H+ [extracellular space] ⇌ Allantoin [cytosol] + H+ [cytosol]
2. Deoxyadenosine kinase, EC 2.7.1.76
   ATP + Deoxyadenosine → ADP + DAMP + H+  (cytosol)
   Genes: SEED_fig_6666666_289138_peg_511
Subsystem: Purine metabolism

1. Starch hydrolysis by alpha-1,4-amylase and alpha-1,6 pullulanase
   499 H2O + Starch n=1200 repeat units (300 repeat units amylose, 900 repeat units amylopectin, corresponds to potatoe starch) → 100 D-Glucose + 100 Maltose + 300 Maltotriose  (extracellular space)
   Genes: SEED_fig_6666666_289138_peg_1169
2. Amylose hydrolysis by alpha-1,4-amylase
   199 H2O + Amylose (n=300 repeat units, alpha-1,4-glc) → 100 D-Glucose + 100 Maltose  (extracellular space)
   Genes: SEED_fig_6666666_289138_peg_1169
Subsystem: Starch metabolism

1. Anthranilate synthase 2, EC 4.1.3.27
   Chorismate + Ammonium → Anthranilate + H+ + H2O + Pyruvate  (cytosol)
   Genes: SEED_fig_6666666_289138_peg_4062 and SEED_fig_6666666_289138_peg_4063
Subsystem: Phenylalanine, tyrosine and tryptophan biosynthesis

1. Adenosine 5'-phosphosulfate reductase;, EC 1.8.4.10
   Adenosine 5'-phosphosulfate + Reduced thioredoxin → AMP + 2 H+ + Sulfite + Oxidized thioredoxin  (cytosol)
   Genes: SEED_fig_6666666_289138_peg_2886
2. Sulfite reductase (NADPH2), EC 1.8.1.2
   5 H+ + 3 NADPH + Sulfite → 3 H2O + Hydrogen sulfide + 3 NADP+  (cytosol)
   Genes: SEED_fig_6666666_289138_peg_14 and SEED_fig_6666666_289138_peg_2800
Subsystem: Sulfur metabolism

1. L-arginine transport via ABC system, EC 3.6.3.21
   ATP [cytosol] + H2O [cytosol] + L-Arginine [extracellular space] → ADP [cytosol] + L-Arginine [cytosol] + H+ [cytosol] + Phosphate [cytosol]
   Genes: SEED_fig_6666666_289138_peg_176 or SEED_fig_6666666_289138_peg_2193
2. L-threonine transport via ABC system
   ATP [cytosol] + H2O [cytosol] + L-Threonine [extracellular space] → ADP [cytosol] + H+ [cytosol] + Phosphate [cytosol] + L-Threonine [cytosol]
   Genes: SEED_fig_6666666_289138_peg_3854
Subsystem: ATP-driven transport

1. Betaine-aldehyde dehydrogenase, EC 1.2.1.8
   Betaine aldehyde + H2O + NADP+ → Glycine betaine + 2 H+ + NADPH  (cytosol)
   Genes: SEED_fig_6666666_289138_peg_2378
2. CHOLINE-SULFATASE-RXN, EC 3.1.6.6
   H2O + Choline sulfate → Choline + H+ + Sulfate  (cytosol)
   Genes: SEED_fig_6666666_289138_peg_2389
Subsystem: Alternate Carbon and Nitrogen source, Amines and Polyamines Metabolism

1. Beta-glucosidase, EC 3.2.1.74
   H2O + Cellobiose → 2 D-Glucose  (cytosol)
   Genes: SEED_fig_6666666_289138_peg_2047 or SEED_fig_6666666_289138_peg_824
2. Alpha glucosidase, EC 3.2.1.20
   H2O + Maltose → 2 D-Glucose  (cytosol)
   Genes: SEED_fig_6666666_289138_peg_1169
Subsystem: Starch and sucrose metabolism

1. Choline dehydrogenase, EC 1.1.1.1
   Choline + NAD+ → Betaine aldehyde + H+ + NADH  (cytosol)
2. D amino acid oxidase, EC 1.4.3.3
   D-Alanine + H2O + O2 → Hydrogen peroxide + Ammonium + Pyruvate  (cytosol)
   Genes: SEED_fig_6666666_289138_peg_2908
Subsystem: Other Amino Acid Metabolism

1. Choline sulfate ABC transporter
   ATP [cytosol] + H2O [cytosol] + Choline sulfate [periplasm] → ADP [cytosol] + H+ [cytosol] + Phosphate [cytosol] + Choline sulfate [cytosol]
2. Urea transport via ABC system (periplasm)
   ATP [cytosol] + H2O [cytosol] + Urea [periplasm] → ADP [cytosol] + H+ [cytosol] + Phosphate [cytosol] + Urea [cytosol]
   Genes: SEED_fig_6666666_289138_peg_79
Subsystem: Transport, ABC system

1. Menauinol oxidase  72 protons
   4 H+ [cytosol] + 0.5 O2 [cytosol] + Menaquinol 7 [cytosol] → H2O [cytosol] + 4 H+ [extracellular space] + Menaquinone 7 [cytosol]
   Genes: SEED_fig_6666666_289138_peg_3672 and SEED_fig_6666666_289138_peg_3676
2. FMN reductase  NADPH dependent
   FMN + H+ + NADPH → NADP+ + Flavin mononucleotide reduced  (cytosol)
Subsystem: Membrane bioenergetics

1. DHORD3, EC 1.3.3.1
   (S)-Dihydroorotate + Menaquinone 6 ⇌ Orotate + Menaquinol 6  (cytosol)
Subsystem: UTP/CTP de novo Synthesis

1. 6,7-dihydropteridine reductase, EC 1.5.1.34
   H+ + NADH + 6,7-Dihydrobiopterin → NAD+ + Tetrahydrobiopterin  (cytosol)
   Genes: SEED_fig_6666666_289138_peg_661
Subsystem: Tetrahydrobiopterin

1. Decaprenyl synthase, EC 2.5.1.91
   Farnesyl diphosphate + 7 Isopentenyl diphosphate → 7 Diphosphate + All trans Decaprenyl diphosphate  (cytosol)
2. Undecaprenyl-diphosphate synthase
   Isopentenyl diphosphate + All trans Decaprenyl diphosphate → Diphosphate + Undecaprenyl diphosphate  (cytosol)
   Genes: SEED_fig_6666666_289138_peg_2967
Subsystem: Polyprenyl Metabolism

1. Formate dehydrogenase, EC 1.2.1.2
   Formate + NAD+ → CO2 + NADH  (cytosol)
   Genes: SEED_fig_6666666_289138_peg_2313
Subsystem: Methane metabolism

1. FMN dependent monooxygenase  hexanesulfonate
   O2 + Flavin mononucleotide reduced + Hexanesulfonate → FMN + H+ + H2O + Sulfite + Hexanal  (cytosol)
2. FMN dependent monooxygenase  taurine
   O2 + Taurine + Flavin mononucleotide reduced → FMN + H+ + H2O + Sulfite + Aminoacetaldehyde  (cytosol)
Subsystem: Phosphate and sulfur

1. Flavodoxin reductase (NADPH)
   2 Flavodoxin semi oxidized + NADPH → 2 Flavodoxin reduced + H+ + NADP+  (cytosol)
   Genes: SEED_fig_6666666_289138_peg_2370
Subsystem: Iron uptake and metabolism

1. Ferredoxin---NADP+ reductase, EC 1.18.1.2
   H+ + NADP+ + 2 Reduced ferredoxin ⇌ NADPH + 2 Oxidized ferredoxin  (cytosol)
   Genes: SEED_fig_6666666_289138_peg_2370
Subsystem: Photosynthesis

1. Glycine cleavage complex, EC 2.1.2.10
   5,6,7,8-Tetrahydrofolate + S Aminomethyldihydrolipoylprotein → 5,10-Methylenetetrahydrofolate + Ammonium + Dihydrolipolprotein  (cytosol)
   Genes: SEED_fig_6666666_289138_peg_1537 or (SEED_fig_6666666_289138_peg_1537 and SEED_fig_6666666_289138_peg_2903)
Subsystem: One carbon pool by folate

1. Glucan hydrolysis by beta-1,4- and beta-1,3 glucosidase
   3 H2O + Beta-1,3/1,4-glucan (Barley, n=4, Glc beta1->3,4 Glc) → 4 D-Glucose  (cytosol)
   Genes: SEED_fig_6666666_289138_peg_2047 or SEED_fig_6666666_289138_peg_3382 or SEED_fig_6666666_289138_peg_824
2. Glucan hydrolysis by beta-1,4- and beta-1,3 glucosidase
   5 H2O + Beta-1,3/1,4-glucan (Barley, n=6, Glc beta1->3,4 Glc) → 6 D-Glucose  (cytosol)
   Genes: SEED_fig_6666666_289138_peg_2047 or SEED_fig_6666666_289138_peg_3382 or SEED_fig_6666666_289138_peg_824
Subsystem: Glucan Metabolism

1. Glyoxalate carboligase, EC 4.1.1.47
   2 Glyoxylate + H+ → 2-Hydroxy-3-oxopropanoate + CO2  (cytosol)
   Genes: SEED_fig_6666666_289138_peg_2433
Subsystem: Glyoxylate Metabolism

1. Glycogen hydrolysis by samylases
   1124 H2O + Glycogen (n=1500 repeat units) (glc alpha 1,4/6 glc) → 750 D-Glucose + 375 Maltose  (extracellular space)
   Genes: SEED_fig_6666666_289138_peg_1169
Subsystem: Glycogen Metabolism

1. Glutathione peridoxase, EC 1.11.1.9
   2 Reduced glutathione + Hydrogen peroxide → Oxidized glutathione + 2 H2O  (cytosol)
   Genes: SEED_fig_6666666_289138_peg_1367 or SEED_fig_6666666_289138_peg_1456
Subsystem: Glutathione metabolism

1. B-ketoacyl synthetase (palmitate, n-C16:0), EC 2.3.1.85
   Acetyl-CoA + 20 H+ + 7 Malonyl-CoA + 14 NADPH → 7 CO2 + 8 CoA + 6 H2O + Hexadecanoate (n-C16:0) + 14 NADP+  (cytosol)
   Genes: SEED_fig_6666666_289138_peg_1883 or (SEED_fig_6666666_289138_peg_1883 and SEED_fig_6666666_289138_peg_1937 and SEED_fig_6666666_289138_peg_3592) or (SEED_fig_6666666_289138_peg_1883 and SEED_fig_6666666_289138_peg_1937 and SEED_fig_6666666_289138_peg_2462 and SEED_fig_6666666_289138_peg_3592)
Subsystem: Fatty acid elongation

1. Lactate dehydrogenase
   Menaquinol 8 + 2 Pyruvate + Dihydrolipoyl carrier protein LarG ⇌ 2 D-Lactate + Menaquinone 8 + Lipoyl carrier protein LarG  (cytosol)
Subsystem: Anaplerotic Pathway

1. LDH D1
   D-Lactate + Menaquinone 6 → Pyruvate + Menaquinol 6  (cytosol)
   Genes: SEED_fig_6666666_289138_peg_2936
2. NDH 1
   3 H+ [cytosol] + NADPH [cytosol] + Menaquinone 6 [cytosol] → NADP+ [cytosol] + 2 H+ [extracellular space] + Menaquinol 6 [cytosol]
   Genes: SEED_fig_6666666_289138_peg_3728
Subsystem: Respiratory chain

1. Laminaribiase
   H2O + Laminaribiose → 2 D-Glucose  (cytosol)
   Genes: SEED_fig_6666666_289138_peg_2047 or SEED_fig_6666666_289138_peg_824
2. Laminarinase (extracellular)
   14 H2O + Laminarin (n=30 repeat units, beta -1,3 glc) → 15 Laminaribiose  (extracellular space)
   Genes: SEED_fig_6666666_289138_peg_3382
Subsystem: Laminarine Metabolism

1. Methylmalonate-semialdehyde dehydrogenase (propanol), EC 1.2.1.87
   CoA + NAD+ + Propanal ⇌ H+ + NADH + Propanoyl-CoA  (cytosol)
Subsystem: 1 2 Propanediol Catabolism

1. 5,10-methylenetetrahydrofolate reductase (Ferredoxin) Electron bifurcating
   H+ + 5,10-Methylenetetrahydrofolate + 2 NADH + Ferredoxin (oxidized form 4:2) ⇌ 5-Methyltetrahydrofolate + 2 NAD+ + Ferredoxin (reduced form 4:2)  (cytosol)
Subsystem: Wood Ljungadhl Pathway

1. NADH dehydrogenase (ubiquinone-8 & 3.5 protons), EC 1.6.5.3
   4.5 H+ [cytosol] + NADH [cytosol] + Ubiquinone-8 [cytosol] → NAD+ [cytosol] + Ubiquinol-8 [cytosol] + 3.5 H+ [extracellular space]
   Genes: SEED_fig_6666666_289138_peg_3565 or SEED_fig_6666666_289138_peg_3836
2. Succinyl-coA reductase (NADPH), EC 1.2.1.76
   H+ + NADPH + Succinyl-CoA ⇌ CoA + NADP+ + Succinic semialdehyde  (cytosol)
   Genes: SEED_fig_6666666_289138_peg_2378
Subsystem: Oxidoreduction of electron transfer metabolites

1. Ammomnium proton dissociation
   H+ + Ammonia ⇌ Ammonium  (cytosol)
   Genes: none (spontaneous)
Subsystem: Other

1. Nucleoside-triphosphatase (ATP), EC 3.6.4.9
   ATP + H2O → ADP + H+ + Phosphate  (cytosol)
   Genes: SEED_fig_6666666_289138_peg_1028 or SEED_fig_6666666_289138_peg_1394 or SEED_fig_6666666_289138_peg_3654
2. ATP maintenance requirement, EC 3.6.1.15, 3.6.1.3, 3.6.1.5
   ATP + H2O → ADP + H+ + Phosphate  (cytosol)
   Genes: none (spontaneous)
Subsystem: Biomass and maintenance functions

1. NTRARz
   Nitrate + Reduced thioredoxin → H2O + Nitrite + Oxidized thioredoxin  (cytosol)
   Genes: SEED_fig_6666666_289138_peg_1393
Subsystem: Nitrite metabolism

1. Ornithine transport via ABC system, EC 3.6.3.21
   ATP [cytosol] + H2O [cytosol] + Ornithine [extracellular space] → ADP [cytosol] + H+ [cytosol] + Ornithine [cytosol] + Phosphate [cytosol]
   Genes: SEED_fig_6666666_289138_peg_3684
Subsystem: ORN transport

1. Pyruvate dehydrogenase (lipoamide), EC 1.2.4.1
   H+ + Pyruvate + Lipoamide → CO2 + S-Acetyldihydrolipoamide  (cytosol)
   Genes: SEED_fig_6666666_289138_peg_3593
2. Pyruvate dehydrogenase (dihydrolipoamide) reversible, EC 2.3.1.12
   CoA + S-Acetyldihydrolipoamide ⇌ Acetyl-CoA + Dihydrolipoamide  (cytosol)
Subsystem: Gluconeogenesis

1. L-Phenylalanine,tetrahydrobiopterin:oxygen oxidoreductase (4-hydroxylating) Phenylalanine, tyrosine and tryptophan biosynthesis EC:1.14.16.1
   O2 + L-Phenylalanine + Tetrahydrobiopterin → H2O + L-Tyrosine + 6,7-Dihydrobiopterin  (cytosol)
   Genes: SEED_fig_6666666_289138_peg_1630
Subsystem: Homogentisate Pathway

1. Polyphosphate kinase
   ATP + Diphosphate → ADP + Inorganic triphosphate  (cytosol)
   Genes: SEED_fig_6666666_289138_peg_1415 or SEED_fig_6666666_289138_peg_3874
2. Polyphosphate kinase
   ATP + Phosphate → ADP + Diphosphate  (cytosol)
   Genes: SEED_fig_6666666_289138_peg_1415 or SEED_fig_6666666_289138_peg_3874
Subsystem: Respiration

1. Pyridoxine oxidase, EC 1.4.3.5
   O2 + Pyridoxine → Hydrogen peroxide + Pyridoxal  (cytosol)
   Genes: SEED_fig_6666666_289138_peg_1085 or SEED_fig_6666666_289138_peg_3718
Subsystem: Vitamin B6 metabolism

1. Pyridoxal oxidase, EC 1.4.3.5
   2 Hydrogen peroxide + Pyridoxamine → 2 H2O + Ammonium + 0.5 O2 + Pyridoxal  (cytosol)
   Genes: SEED_fig_6666666_289138_peg_1085
Subsystem: Pyridoxine Metabolism

1. Raffinose hydrolase, EC 3.2.1.26
   H2O + Raffinose → D-Fructose + Melibiose  (periplasm)
Subsystem: Alternate Carbon source

1. Ribitol transport in via proton symporter
   H+ [extracellular space] + Ribitol [extracellular space] → H+ [cytosol] + Ribitol [cytosol]
2. Ribitol dehydrogenase, EC 1.1.1.56
   NAD+ + Ribitol ⇌ H+ + NADH + D-Ribulose  (cytosol)
   Genes: SEED_fig_6666666_289138_peg_1956 or SEED_fig_6666666_289138_peg_3686
Subsystem: Pentose and glucuronate interconversions

1. D sorbitol dehydrogenase  D fructose producing, EC 1.1.1.15
   NAD+ + D-Sorbitol → D-Fructose + H+ + NADH  (cytosol)
   Genes: SEED_fig_6666666_289138_peg_2284
Subsystem: Fructose and mannose metabolism

1. D sorbitol transport in via proton symport
   H+ [extracellular space] + D-Sorbitol [extracellular space] → H+ [cytosol] + D-Sorbitol [cytosol]
   Genes: SEED_fig_6666666_289138_peg_35
Subsystem: Secondary transporters

1. Succinate transport via ABC system
   ATP [cytosol] + H2O [cytosol] + Succinate [extracellular space] → ADP [cytosol] + H+ [cytosol] + Phosphate [cytosol] + Succinate [cytosol]
   Genes: SEED_fig_6666666_289138_peg_3543
Subsystem: SUCC transport

1. Hydrogen peroxide reductase (thioredoxin), EC 1.11.1.16
   Hydrogen peroxide + Reduced thioredoxin → 2 H2O + Oxidized thioredoxin  (cytosol)
   Genes: SEED_fig_6666666_289138_peg_3040 or SEED_fig_6666666_289138_peg_613 or (SEED_fig_6666666_289138_peg_315 and SEED_fig_6666666_289138_peg_526) or (SEED_fig_6666666_289138_peg_526 and SEED_fig_6666666_289138_peg_613)
Subsystem: Cofactor and Prosthetic Group Metabolism